1292.160 (emmamglass/PATHGENN): Ascorbate and aldarate metabolism
Organism: Staphylococcus warneri
4 reactions and 6 genes.
The model file names no subsystems; reactions are grouped by the subsystem or pathway that their identifiers have in BiGG, VMH, KEGG or MetaCyc, so a group may be only a fragment of its pathway.
Identifiers like swa:A284_01890 are KEGG genes, often of other species, which seem to stand in for this genome's matching genes.

1. D-Glucuronolactone:NAD+ oxidoreductase (rxn02122_c), EC 1.2.1.3
   Glucurone + 2 H2O + NAD <-> D-Glucarate + NADH + 3 H+  (cytosol)
   Genes: swa:A284_01890 or swa:A284_04405 or sdo:SD1155_00320

2. L-Gulono-1,4-lactone lactonohydrolase (rxn32924_c), EC 3.1.1.17, 3.1.1.25
   L-Gulonolactone + H2O <-> Gulonate + H+  (cytosol)
   Genes: lyg:C1N55_02070

3. rxn07486 (rxn07486_c), EC 2.7.1.69
   L-Ascorbate + Protein N-pros-phosphohistidine <-> L-Ascorbate 6-phosphate + Protein histidine  (cytosol)
   Genes: seu:SEQ_0122

4. L-ascorbate 6-phosphate lactonase (rxn07492_c), EC 3.1.1.-
   L-Ascorbate 6-phosphate + H2O <-> 3-keto-L-gulonate-6-phosphate  (cytosol)
   Genes: plh:VT85_18200

Genes: swa:A284_01890, swa:A284_04405, sdo:SD1155_00320, plh:VT85_18200, lyg:C1N55_02070, seu:SEQ_0122